De Novo Triacylglycerol Biosynthesis TG(18:0/16:0/22:0) (SMP0018289, PW019164)

Organism: Homo sapiens
Category: Metabolite Pathway / Metabolic

Reactions
1. NADH + Dihydroxyacetone phosphate + Hydrogen Ion => NAD + Glycerol 3-phosphate; catalyst: Glycerol-3-phosphate dehydrogenase [NAD(+)], cytoplasmic (GPD1)
2. Stearoyl-CoA + Glycerol 3-phosphate => Coenzyme A + LPA(18:0/0:0); catalyst: Glycerol-3-phosphate acyltransferase 1, mitochondrial (GPAM)
3. LPA(18:0/0:0) + Palmityl-CoA => Coenzyme A + PA(18:0/16:0); catalyst: 1-acyl-sn-glycerol-3-phosphate acyltransferase alpha (AGPAT1)
4. Water + PA(18:0/16:0) => Phosphate + DG(18:0/16:0/0:0); catalyst: Phosphatidate phosphatase LPIN1 (LPIN1)
5. Docosanoyl-CoA + DG(18:0/16:0/0:0) => Coenzyme A + TG(18:0/16:0/22:0); catalyst: Diacylglycerol O-acyltransferase 1 (DGAT1)

Linked pathways
Glycolysis via Dihydroxyacetone phosphate

Proteins
1-acyl-sn-glycerol-3-phosphate acyltransferase alpha (AGPAT1, Q99943); Diacylglycerol O-acyltransferase 1 (DGAT1, O75907); Glycerol-3-phosphate acyltransferase 1, mitochondrial (GPAM, Q9HCL2); Glycerol-3-phosphate dehydrogenase [NAD(+)], cytoplasmic (GPD1, P21695); Phosphatidate phosphatase LPIN1 (LPIN1, Q14693)

Metabolites
Coenzyme A; DG(18:0/16:0/0:0); Dihydroxyacetone phosphate; Docosanoyl-CoA; Glycerol 3-phosphate; Hydrogen Ion; LPA(18:0/0:0); NAD; NADH; PA(18:0/16:0); Palmityl-CoA; Phosphate; Stearoyl-CoA; TG(18:0/16:0/22:0); Water

Description
A triglyceride (TG, triacylglycerol, TAG, or triacylglyceride) is an ester derived from glycerol and three fatty acids. Triglycerides are the main constituents of body fat in humans and other animals, as well as vegetable fat. They are also present in the blood to enable the bidirectional transference of adipose fat and blood glucose from the liver, and are a major component of human skin oils. (Wikipedia) De novo biosynthesis of triglycerides is also known as the phosphatidic acid pathway, and it is mainly associated with the liver and adipose tissue. All membrane-localized enzymes are coloured dark green in the image. First, dihydroxyacetone phosphate (or glycerone phosphate) from glycolysis is used by the cytosolic enzyme glycerol-3-phosphate dehydrogenase [NAD(+)] to synthesize sn-glycerol 3-phosphate. Second, the mitochondrial outer membrane enzyme glycerol-3-phosphate acyltransferase esterifies an acyl-group to the sn-1 position of sn-glycerol 3-phosphate to form 1-acyl-sn-glycerol 3-phosphate (lysophosphatidic acid or LPA). The next three steps are localized to the endoplasmic reticulum membrane. The enzyme 1-acyl-sn-glycerol-3-phosphate acyltransferase converts LPA into phosphatidic acid (1,2-diacyl-sn-glycerol 3-phosphate) by esterifying an acyl-group to the sn-2 position of the glycerol backbone. Next, magnesium-dependent phosphatidate phosphatase catalyzes the conversion of phosphatidic acid into diacylglycerol. Last, the enzyme diacylglycerol O-acyltransferase synthesizes triacylglycerol from diacylglycerol and a fatty acyl-CoA.

References
PMID 18238778, PMID 21873652, PMID 16214399, PMID 8944226, PMID 24549054, PMID 7772607, PMID 14702039, PMID 17974005